S-methyl-5-thio-alpha-D-ribose 1-phosphate degradation I in an organism that the file does not name
Subsystem of Halo_GEM_v1.2 (Halo-GEM), a genome-scale metabolic model of an organism that the file does not name. It holds 3 reactions and 2 genes.

reaction | equation | compartment | EC | gene rule | PMID
2,3-diketo-5-methylthiopentyl-1-phosphate enolase;2,3-diketo-5-methylthio-1-phosphopentane enolase | 5-(methylsulfanyl)-2,3-dioxopentyl 1-phosphate → 2-hydroxy-5-(methylsulfanyl)-3-oxopent-1-enyl 1-phosphate + H+ | cytosol | 5.3.2.5 | TD01GL003304 | -
2-hydroxy-3-keto-5-methylthio-phosphopentene phosphatase;2-hydroxy-3-keto-5-methylthiopentenyl-1- phosphate phosphatase | 2-hydroxy-5-(methylsulfanyl)-3-oxopent-1-enyl 1-phosphate + H2O → 1,2-dihydroxy-5-(methylsulfanyl)pent-1-en-3-one + phosphate | cytosol | 3.1.3.87 | TD01GL003304 | -
1,2-dihydroxy-5-(methylthio)pent-1-en-3-one:oxygen oxidoreductase (formate-forming);acireductone dioxygenase [iron(II)-requiring] | 1,2-dihydroxy-5-(methylsulfanyl)pent-1-en-3-one + O2 → 4-(methylsulfanyl)-2-oxobutanoate + formate + H+ | cytosol | 1.13.11.54 | TD01GL003305 | -

Genes: TD01GL003304, TD01GL003305